One subsystem of metebolic_model_Methylocystis_parvus (xinlia/BuildGEM), a genome-scale metabolic model of an organism or community that the file does not name: 18 reactions and 21 genes.
The model file names no subsystems; reactions are grouped by the subsystem or pathway that their identifiers have in BiGG, VMH, KEGG or MetaCyc, so a group may be only a fragment of its pathway.

reaction | equation | compartment | EC | gene rule | PMID
ATP:L-aspartate 4-phosphotransferase | ATP + L-Aspartate <-> ADP + 4-Phospho-L-aspartate | cytosol | 2.7.2.4 | O5O_RS0108175 | -
L-Aspartate-4-semialdehyde:NADP+ oxidoreductase (phosphorylating) | NADPH + H+ + 4-Phospho-L-aspartate -> NADP + Phosphate + L-Aspartate4-semialdehyde | cytosol | 1.2.1.11 | O5O_RS0116755 | -
L-Homoserine:NAD+ oxidoreductase | NAD + L-Homoserine <-> NADH + H+ + L-Aspartate4-semialdehyde | cytosol | 1.1.1.3 | O5O_RS0107405 | -
L-Homoserine:NADP+ oxidoreductase | NADP + L-Homoserine <-> NADPH + H+ + L-Aspartate4-semialdehyde | cytosol | 1.1.1.3 | O5O_RS0107405 | -
glycine:oxygen oxidoreductase (deaminating) | H2O + O2 + Glycine -> NH3 + H2O2 + Glyoxalate | cytosol | 1.4.3.19, 1.4.3.3, 1.4.3.2 | O5O_RS0111540 | -
D-Glycerate:NADP+ 2-oxidoreductase | NADP + Glycerate <-> NADPH + H+ + Hydroxypyruvate | cytosol | 1.1.1.81, 1.1.1.79 | O5O_RS0120925 and O5O_RS0120420 | -
D-Glycerate:NAD+ 2-oxidoreductase | NAD + Glycerate <-> NADH + H+ + Hydroxypyruvate | cytosol | 1.1.1.26, 1.1.1.81, 1.1.1.29 | O5O_RS0120925 and O5O_RS0120420 | -
ATP:L-homoserine O-phosphotransferase | ATP + L-Homoserine -> ADP + H+ + O-Phospho-L-homoserine | cytosol | 2.7.1.39 | O5O_RS0120230 | -
O-phospho-L-homoserine phosphate-lyase (adding water;L-threonine-forming) | H2O + O-Phospho-L-homoserine -> Phosphate + L-Threonine | cytosol | 4.2.3.1, 4.2.99.2 | O5O_RS0113245 | -
glycine:lipoylprotein oxidoreductase (decarboxylating and acceptor-aminomethylating) | Glycine + H+ + Lipoylprotein -> CO2 + S-Aminomethyldihydrolipoylprotein | cytosol | 1.4.4.2 | O5O_RS0111625 or O5O_RS0111630 | -
S-aminomethyldihydrolipoylprotein:(6S)-tetrahydrofolate aminomethyltransferase (ammonia-forming) | Tetrahydrofolate + S-Aminomethyldihydrolipoylprotein -> NH3 + 5-10-Methylenetetrahydrofolate + Dihydrolipolprotein | cytosol | 2.1.2.10 | O5O_RS0111640 and O5O_RS0111635 | -
5,10-Methylenetetrahydrofolate:glycine hydroxymethyltransferase | H2O + Glycine + 5-10-Methylenetetrahydrofolate <-> L-Serine + Tetrahydrofolate | cytosol | 2.1.2.1 | O5O_RS0107235 and O5O_RS0122080 | -
L-serine hydro-lyase [adding 1-C-(indol-3-yl)glycerol 3-phosphate; L-tryptophan and glyceraldehyde-3-phosphate-forming] | L-Serine + Indoleglycerol phosphate -> H2O + L-Tryptophan + Glyceraldehyde3-phosphate | cytosol | 4.2.1.20 | O5O_RS0104415 and O5O_RS24875 | -
L-serine hydro-lyase (adding homocysteine; L-cystathionine-forming) | L-Serine + Homocysteine <-> H2O + (2R)-2-azaniumyl-4-{[(2R)-2-azaniumyl-2-carboxylatoethyl]sulfanyl}butanoate | cytosol | 4.2.1.22 | O5O_RS0105645 | -
Succinyl-CoA:glycine C-succinyl-transferase(decarboxylating) | Glycine + H+ + Succinyl-CoA -> CoA + CO2 + 5-Aminolevulinate | cytosol | 2.3.1.37 | O5O_RS0120510 | -
3-Phospho-D-glycerate:NAD+ 2-oxidoreductase | NAD + 3-Phosphoglycerate <-> NADH + H+ + 3-Phosphonooxypyruvate | cytosol | 1.1.1.95 | O5O_RS0104560 | -
3-Phosphoserine:2-oxoglutarate aminotransferase | 2-Oxoglutarate + phosphoserine <-> L-Glutamate + 3-Phosphonooxypyruvate | cytosol | 2.6.1.52 | O5O_RS0104545 | -
choline dehydrogenase | NAD + Choline <-> NADH + H+ + Betaine aldehyde | cytosol | 1.1.1.1 | O5O_RS0111140 | -

Genes: O5O_RS0108175, O5O_RS0107235, O5O_RS0122080, O5O_RS0111540, O5O_RS0107405, O5O_RS0116755, O5O_RS0120925, O5O_RS0120420, O5O_RS0120230, O5O_RS0113245, O5O_RS0111625, O5O_RS0111630, O5O_RS0120510, O5O_RS0104560, O5O_RS0111640, O5O_RS0111635, O5O_RS0111140, O5O_RS0104415, O5O_RS24875, O5O_RS0104545, O5O_RS0105645

Subsystem: Glycine, serine and threonine metabolism